KBase model GCF_001040945.1: Lipopolysaccharide biosynthesis
Organism: Herbaspirillum seropedicae
18 reactions and 14 genes.
The model file names no subsystems; reactions are grouped by the subsystem or pathway that their identifiers have in BiGG, VMH, KEGG or MetaCyc, so a group may be only a fragment of its pathway.

1. phosphoenolpyruvate:D-arabinose-5-phosphate C-(1-carboxyvinyl)transferase (phosphate-hydrolysing, 2-carboxy-2-oxoethyl-forming) (rxn02331_c0), EC 2.5.1.55, 4.1.2.16
   H2O + Phosphoenolpyruvate + D-Arabinose5-phosphate -> Phosphate + 3-Deoxy-D-manno-octulosonate8-phosphate  (cytosol)
   Genes: kdsA

2. 3-Deoxy-D-manno-octulosonate-8-phosphate 8-phosphohydrolase (rxn02404_c0), EC 3.1.3.45
   H2O + 3-Deoxy-D-manno-octulosonate8-phosphate -> Phosphate + KDO  (cytosol)
   Genes: ACP92_RS19785

3. CTP:3-deoxy-D-manno-octulosonate cytidylyltransferase (rxn02405_c0), EC 2.7.7.38
   CTP + KDO -> PPi + H+ + CMP-KDO  (cytosol)
   Genes: kdsB

4. CMP-3-deoxy-D-manno-oct-2-ulosonate:(KDO)-lipid IVA 3-deoxy-D-manno-oct-2-ulosonate transferase (rxn03439_c0), EC 2.4.99.13
   CMP-KDO + KDO-lipid IV(A) <-> CMP + H+ + kdo2-lipid iva  (cytosol)
   Genes: waaA

5. Endotoxin Synthesis (lauroyl transferase) (rxn06865_c0), EC 2.3.1.-, 2.3.1.241
   kdo2-lipid iva + Dodecanoyl-ACP -> Lauroyl-KDO2-lipid IV(A) + ACP  (cytosol)
   Genes: ACP92_RS21395 and ACP92_RS21400

6. Endotoxin Synthesis (myristoyl transferase) (rxn06848_c0), EC 2.3.1.-
   Lauroyl-KDO2-lipid IV(A) + Myristoyl-ACP -> kdo2-lipid a + ACP  (cytosol)

7. CMP-3-deoxy-D-manno-oct-2-ulosonate:lipid IVA 3-deoxy-D-manno-oct-2-ulosonate transferase (rxn03182_c0), EC 2.4.99.12
   CMP-KDO + Lipid IV(A) <-> CMP + H+ + KDO-lipid IV(A)  (cytosol)
   Genes: waaA

8. (R)-3-Hydroxytetradecanoly-[acyl-carrier-protein]:UDP-N-acetyl-glucosamine 3-O-(3-hydroxytetradecanoyl)transferase (rxn06729_c0), EC 2.3.1.129
   UDP-N-acetylglucosamine + H+ + HMA -> UDP-3-O-(beta-hydroxymyristoyl)-N-acetylglucosamine + ACP  (cytosol)
   Genes: lpxA

9. UDP-3-O-[(3R)-3-hydroxymyristoyl]-N-acetylglucosamine amidohydrolase (rxn03146_c0), EC 3.5.1.108
   H2O + UDP-3-O-(beta-hydroxymyristoyl)-N-acetylglucosamine <-> Acetate + UDP-3-O-(beta-hydroxymyristoyl)-D-glucosamine  (cytosol)
   Genes: lpxC

10. (3R)-3-hydroxymyristoyl-[acyl-carrier protein]:UDP-3-O-[(3R)-3-hydroxymyristoyl]-alpha-D-glucosamine N-acetyltransferase (rxn06723_c0), EC 2.3.1.191
   UDP-3-O-(beta-hydroxymyristoyl)-D-glucosamine + HMA -> UDP-2,3-bis(3-hydroxytetradecanoyl)glucosamine + ACP  (cytosol)
   Genes: lpxD and ACP92_RS24085

11. UDP-2,3-bis(3-hydroxytetradecanoyl)glucosamine:2,3-bis-(3-hydroxytetradecanoyl)-alpha-D-glucosaminyl-1-phosphate 2,3-bis(3-hydroxytetradecanoyl)-glucosaminyltransferase (rxn03159_c0), EC 2.4.1.182
   UDP-2,3-bis(3-hydroxytetradecanoyl)glucosamine + Lipid X <-> UDP + Lipid A disaccharide  (cytosol)
   Genes: lpxB

12. ATP:2,3,2',3'-tetrakis(3-hydroxytetradecanoyl)-D-glucosaminyl-beta-D-1,6-glucosaminyl-alpha-phosphate 4-O'-phosphotransferase (rxn03181_c0), EC 2.7.1.130
   ATP + Lipid A disaccharide <-> ADP + H+ + Lipid IV(A)  (cytosol)
   Genes: lpxK

13. UDP-2,3-bis[(3R)-3-hydroxymyristoyl]-alpha-D-glucosamine 2,3-bis[(3R)-3-hydroxymyristoyl]-beta-D-glucosaminyl 1-phosphate phosphohydrolase (rxn03130_c0), EC 3.6.1.54
   H2O + UDP-2,3-bis(3-hydroxytetradecanoyl)glucosamine -> 2 H+ + UMP + Lipid X  (cytosol)
   Genes: ACP92_RS09265

14. D-glycero-beta-D-manno-heptose-7-phosphate aldose-ketose-isomerase (rxn03917_c0), EC 5.3.1.28
   Sedoheptulose7-phosphate -> D-Glycero-D-manno-heptose7-phosphate  (cytosol)

15. ATP:D-glycero-beta-D-manno-heptose 7-phosphate 1-phosphotransferase (rxn03918_c0), EC 2.7.1.167
   ATP + D-Glycero-D-manno-heptose7-phosphate -> ADP + H+ + D-Glycero-D-manno-heptose1-7-bisphosphate  (cytosol)

16. D-glycero-beta-D-manno-heptose 1,7-bisphosphate 7-phosphohydrolase (rxn03919_c0), EC 3.1.3.82
   H2O + D-Glycero-D-manno-heptose1-7-bisphosphate -> Phosphate + D-Glycero-D-manno-heptose1-phosphate  (cytosol)
   Genes: gmhB

17. ATP:D-glycero-beta-D-manno-heptose 1-phosphate adenylyltransferase (rxn03916_c0), EC 2.7.7.70
   ATP + D-Glycero-D-manno-heptose1-phosphate -> PPi + ADP-D-glycero-D-manno-heptose  (cytosol)

18. ADP-D-glycero-D-manno-heptose 6-epimerase (rxn03511_c0), EC 5.1.3.20
   ADP-D-glycero-D-manno-heptose -> ADP-L-glycero-D-manno-heptose  (cytosol)